L-ornithine biosynthesis I in an organism or community that the file does not name
Subsystem of GCA_010669225.1 (dienerlab/2026_strain_course), a genome-scale metabolic model of an organism or community that the file does not name. It holds 4 reactions and 6 genes.

1. N2-Acetyl-L-ornithine:2-oxoglutarate aminotransferase (rxn01637_c0), EC 2.6.1.11
   2-Oxoglutarate + N-Acetylornithine <=> L-Glutamate + 2-Acetamido-5-oxopentanoate  (cytosol)
   Genes: CP048627_1_1276 or CP048627_1_343
   KEGG R02283; MetaNetX MNXR95388

2. Acetyl-CoA:L-glutamate N-acetyltransferase (rxn00192_c0), EC 2.3.1.1
   Acetyl-CoA + L-Glutamate => H+ + CoA + N-Acetyl-L-glutamate  (cytosol)
   Genes: CP048627_1_340 or CP048627_1_345
   KEGG R00259; MetaNetX MNXR95259

3. ATP:N-acetyl-L-glutamate 5-phosphotransferase (rxn01917_c0), EC 2.7.2.8
   ATP + N-Acetyl-L-glutamate <=> ADP + n-acetylglutamyl-phosphate  (cytosol)
   Genes: CP048627_1_344
   KEGG R02649; MetaNetX MNXR95256

4. N-acetyl-L-glutamate-5-semialdehyde:NADP+ 5-oxidoreductase (phosphrylating) (rxn02465_c0), EC 1.2.1.38
   Phosphate + NADP + 2-Acetamido-5-oxopentanoate <=> H+ + NADPH + n-acetylglutamyl-phosphate  (cytosol)
   Genes: CP048627_1_346
   KEGG R03443; MetaNetX MNXR95530